# Cardiolipin Biosynthesis CL(20:5(5Z,8Z,11Z,14Z,17Z)/16:0/22:6(4Z,7Z,10Z,13Z,16Z,19Z)/18:2(9Z,12Z)) (SMP0233817)

Organism: Homo sapiens
Category: Metabolite Pathway / Metabolic

## Summary
Cardiolipin (CL) is an important component of the inner mitochondrial membrane where it constitutes about 20% of the total lipid composition. It is essential for the optimal function of numerous enzymes that are involved in mitochondrial energy metabolism (Wikipedia). Cardiolipin biosynthesis occurs mainly in the mitochondria, but there also exists an alternative synthesis route for CDP-diacylglycerol that takes place in the endoplasmic reticulum. This second route may supplement this pathway. All membrane-localized enzymes are coloured dark green in the image. First, dihydroxyacetone phosphate (or glycerone phosphate) from glycolysis is used by the cytosolic enzyme glycerol-3-phosphate dehydrogenase [NAD(+)] to synthesize sn-glycerol 3-phosphate. Second, the mitochondrial outer membrane enzyme glycerol-3-phosphate acyltransferase esterifies an acyl-group to the sn-1 position of sn-glycerol 3-phosphate to form 1-acyl-sn-glycerol 3-phosphate (lysophosphatidic acid or LPA). Third, the enzyme 1-acyl-sn-glycerol-3-phosphate acyltransferase converts LPA into phosphatidic acid (PA or 1,2-diacyl-sn-glycerol 3-phosphate) by esterifying an acyl-group to the sn-2 position of the glycerol backbone. PA is then transferred to the inner mitochondrial membrane to continue cardiolipin synthesis. Fourth, magnesium-dependent phosphatidate cytidylyltransferase catalyzes the conversion of PA into CDP-diacylglycerol. Fifth, CDP-diacylglycerol--glycerol-3-phosphate 3-phosphatidyltransferase synthesizes phosphatidylglycerophosphate (PGP). Sixth, phosphatidylglycerophosphatase and protein-tyrosine phosphatase dephosphorylates PGP to form phosphatidylglycerol (PG). Last, cardiolipin synthase catalyzes the synthesis of cardiolipin by transferring a phosphatidyl group from a second CDP-diacylglycerol to PG. It requires a divalent metal cation cofactor.

## Proteins
Glycerol-3-phosphate dehydrogenase [NAD(+)], cytoplasmic (GPD1, P21695); 1-Acyl-sn-glycerol-3-phosphate acyltransferase epsilon (AGPAT5, Q9NUQ2); Phosphatidate cytidylyltransferase 2 (CDS2, O95674); CDP-diacylglycerol--glycerol-3-phosphate 3-phosphatidyltransferase, mitochondrial (PGS1, Q32NB8); Phosphatidylglycerophosphatase and protein-tyrosine phosphatase 1 (PTPMT1, Q8WUK0); Cardiolipin synthase (CRLS1, Q9UJA2); Glycerol-3-phosphate acyltransferase

## Genes in the diagram
GPAM

## Metabolites
CDP-DG(22:6(4Z,7Z,10Z,13Z,16Z,19Z)/18:2(9Z,12Z)); Coenzyme A; Cytidine monophosphate; Cytidine triphosphate; Dihydroxyacetone phosphate; Eicosapentaenoyl-CoA; Glycerol 3-phosphate; Hydrogen Ion; LysoPA(20:5(5Z,8Z,11Z,14Z,17Z)/0:0); NAD; NADH; PA(20:5(5Z,8Z,11Z,14Z,17Z)/16:0); PG(16:0/16:0); Phosphate; Pyrophosphate; Water

## Reactions among these elements
1. Dihydroxyacetone phosphate + NADH => Glycerol 3-phosphate + NAD; enzyme: Glycerol-3-phosphate dehydrogenase [NAD(+)], cytoplasmic (GPD1)
2. Eicosapentaenoyl-CoA + Glycerol 3-phosphate => Coenzyme A + LysoPA(20:5(5Z,8Z,11Z,14Z,17Z)/0:0); enzyme: Glycerol-3-phosphate acyltransferase (GPAM)

## References
PMID 16678169, PMID 21173190, PMID 22409430, PMID 16460752, PMID 24549054, PMID 7772607, PMID 14702039, PMID 17974005